Beta-alanine metabolism in Saccharomyces cerevisiae S288C
Subsystem of The Consensus Genome-Scale Metabolic Model of Yeast (vttresearch/Comp2GPR), a genome-scale metabolic model of Saccharomyces cerevisiae S288C. It holds 4 reactions.

reaction | equation | compartment | EC | gene rule | PMID
r_0172: aldehyde dehydrogenase (3-aminopropanal, NAD) | 3-aminopropanal + H2O + NAD => beta-alanine + 2 H+ + NADH | cytoplasm | 1.2.1.3 | - | 12586697
r_4572: beta-alanine:2-oxoglutarate aminotransferase | 2-oxoglutarate + beta-alanine <=> L-glutamate + 3-oxopropanoate | cytoplasm | 2.6.1.19, 2.6.1.55 | - | -
r_4573: 3-Oxopropanoate:NAD+ oxidoreductase (decarboxylating, CoA-acetylating) | CoA + NAD + 3-oxopropanoate => acetyl-CoA + CO2 + NADH | cytoplasm | 1.2.1.-, 1.2.1.18, 1.2.1.27 | - | -
r_4574: 3-Oxopropanoate:NADP+ oxidoreductase (decarboxylating, CoA-acetylating) | CoA + NADP(+) + 3-oxopropanoate => acetyl-CoA + CO2 + NADPH | cytoplasm | 1.2.1.-, 1.2.1.18 | - | -